Cardiolipin Biosynthesis CL(i-13:0/i-19:0/a-15:0/a-21:0) (SMP0059219, PW060158)

Organism: Homo sapiens
Category: Disease

Description:
Cardiolipin (CL) is an important component of the inner mitochondrial membrane where it constitutes about 20% of the total lipid composition. It is essential for the optimal function of numerous enzymes that are involved in mitochondrial energy metabolism. (Wikipedia) Cardiolipin biosynthesis occurs mainly in the mitochondria, but there also exists an alternative synthesis route for CDP-diacylglycerol that takes place in the endoplasmic reticulum. This second route may supplement this pathway. All membrane-localized enzymes are coloured dark green in the image. First, dihydroxyacetone phosphate (or glycerone phosphate) from glycolysis is used by the cytosolic enzyme glycerol-3-phosphate dehydrogenase [NAD(+)] to synthesize sn-glycerol 3-phosphate. Second, the mitochondrial outer membrane enzyme glycerol-3-phosphate acyltransferase esterifies an acyl-group to the sn-1 position of sn-glycerol 3-phosphate to form 1-acyl-sn-glycerol 3-phosphate (lysophosphatidic acid or LPA). Third, the enzyme 1-acyl-sn-glycerol-3-phosphate acyltransferase converts LPA into phosphatidic acid (PA or 1,2-diacyl-sn-glycerol 3-phosphate) by esterifying an acyl-group to the sn-2 position of the glycerol backbone. PA is then transferred to the inner mitochondrial membrane to continue cardiolipin synthesis. Fourth, magnesium-dependent phosphatidate cytidylyltransferase catalyzes the conversion of PA into CDP-diacylglycerol. Fifth, CDP-diacylglycerol--glycerol-3-phosphate 3-phosphatidyltransferase synthesizes phosphatidylglycerophosphate (PGP). Sixth, phosphatidylglycerophosphatase and protein-tyrosine phosphatase dephosphorylates PGP to form phosphatidylglycerol (PG). Last, cardiolipin synthase catalyzes the synthesis of cardiolipin by transferring a phosphatidyl group from a second CDP-diacylglycerol to PG. It requires a divalent metal cation cofactor. Newly synthesized cardiolipins undergo remodeling, a process carried out by the enzyme tafazzin. A mutated tafazzin gene disrupts this post-synthetic remodeling and causes Barth syndrome (BTHS), an X-linked human disease (PMID: 16973164). BTHS patients seem to lack acyl specificity and consequently, many potential cardiolipin species can exist (PMID: 16226238).

Reactions and transport:
1. NADH + Dihydroxyacetone phosphate + Hydrogen Ion => NAD + Glycerol 3-phosphate; catalyst: Glycerol-3-phosphate dehydrogenase [NAD(+)], cytoplasmic (GPD1)
2. Isotridecanoyl-CoA + Glycerol 3-phosphate => Coenzyme A + LPA(i-13:0/0:0); catalyst: Glycerol-3-phosphate acyltransferase 1, mitochondrial (GPAM)
3. LPA(i-13:0/0:0) + Isononadecanoyl-CoA => Coenzyme A + PA(i-13:0/i-19:0); catalyst: 1-acyl-sn-glycerol-3-phosphate acyltransferase epsilon (AGPAT5)
4. Cytidine triphosphate + PA(i-13:0/i-19:0) => CDP-DG(i-13:0/i-19:0) + Pyrophosphate; catalyst: Phosphatidate cytidylyltransferase 2 (CDS2); EC 2.7.7.41
5. CDP-DG(i-13:0/i-19:0) + Glycerol 3-phosphate => PGP(i-13:0/i-19:0) + Cytidine monophosphate; catalyst: CDP-diacylglycerol--glycerol-3-phosphate 3-phosphatidyltransferase, mitochondrial (PGS1); EC 2.7.8.5
6. PGP(i-13:0/i-19:0) + Water => PG(i-13:0/i-19:0) + Phosphate; catalyst: Phosphatidylglycerophosphatase and protein-tyrosine phosphatase 1 (PTPMT1)
7. CDP-DG(a-15:0/a-21:0) + PG(i-13:0/i-19:0) => Cytidine monophosphate + CL(i-13:0/i-19:0/a-15:0/a-21:0); catalyst: Cardiolipin synthase (CRLS1)

Linked pathways:
Glycolysis via Dihydroxyacetone phosphate

Proteins:
Phosphatidate cytidylyltransferase 2 (CDS2, O95674); Cardiolipin synthase (CRLS1, Q9UJA2); CDP-diacylglycerol--glycerol-3-phosphate 3-phosphatidyltransferase, mitochondrial (PGS1, Q32NB8); Glycerol-3-phosphate acyltransferase 1, mitochondrial (GPAM, Q9HCL2); Glycerol-3-phosphate dehydrogenase [NAD(+)], cytoplasmic (GPD1, P21695); Phosphatidylglycerophosphatase and protein-tyrosine phosphatase 1 (PTPMT1, Q8WUK0); 1-acyl-sn-glycerol-3-phosphate acyltransferase epsilon (AGPAT5, Q9NUQ2)

Metabolites:
CDP-DG(a-15:0/a-21:0); CDP-DG(i-13:0/i-19:0); CL(i-13:0/i-19:0/a-15:0/a-21:0); Coenzyme A; Cytidine monophosphate; Cytidine triphosphate; Dihydroxyacetone phosphate; Glycerol 3-phosphate; Hydrogen Ion; Isononadecanoyl-CoA; Isotridecanoyl-CoA; LPA(i-13:0/0:0); NAD; NADH; PA(i-13:0/i-19:0); PG(i-13:0/i-19:0); PGP(i-13:0/i-19:0); Phosphate; Pyrophosphate; Water

References:
PMID 16678169, PMID 21173190, PMID 22409430, PMID 18238778, PMID 16460752, PMID 24549054, PMID 7772607, PMID 14702039, PMID 17974005